One subsystem of Lactobacillus salivarius strain KLA005 (Tjmoutinho/Lactobacillus), a genome-scale metabolic model of Ligilactobacillus salivarius: 8 reactions and 12 genes.
The model file names no subsystems; reactions are grouped by the subsystem or pathway that their identifiers have in BiGG, VMH, KEGG or MetaCyc, so a group may be only a fragment of its pathway.

1. (R)-Lactate:ferricytochrome-c 2-oxidoreductase, EC 1.1.2.4
   2 Cytochrome c3+ + D-Lactate <=> Pyruvate + 2 H+ + 2 Cytochrome c2+  (cytosol)
   Genes: 1624__SBML_DOTeSBML_DOT__peg_._173 or 1624__SBML_DOTeSBML_DOT__peg_._2013

2. Pyruvate:oxygen 2-oxidoreductase (phosphorylating), EC 1.2.3.3
   O2 + Phosphate + Pyruvate + H+ => CO2 + H2O2 + Acetylphosphate  (cytosol)
   Genes: 1624__SBML_DOTeSBML_DOT__peg_._2092 or 1624__SBML_DOTeSBML_DOT__peg_._45

3. Acetyl phosphate phosphohydrolase, EC 3.6.1.7
   H2O + Acetylphosphate => Phosphate + Acetate + H+  (cytosol)
   Genes: 1624__SBML_DOTeSBML_DOT__peg_._1248

4. (R)-Lactate:NAD+ oxidoreductase, EC 1.1.1.28
   NAD + D-Lactate <=> NADH + Pyruvate + H+  (cytosol)
   Genes: (1624__SBML_DOTeSBML_DOT__peg_._173 or 1624__SBML_DOTeSBML_DOT__peg_._2013) or (1624__SBML_DOTeSBML_DOT__peg_._173 or 1624__SBML_DOTeSBML_DOT__peg_._2013)

5. (S)-Lactate:ferricytochrome-c 2-oxidoreductase, EC 1.1.2.3
   2 Cytochrome c3+ + L-Lactate <=> Pyruvate + 2 H+ + 2 Cytochrome c2+  (cytosol)
   Genes: 1624__SBML_DOTeSBML_DOT__peg_._1970 or 1624__SBML_DOTeSBML_DOT__peg_._2082 or 1624__SBML_DOTeSBML_DOT__peg_._668

6. Acetyl-CoA:formate C-acetyltransferase, EC 2.3.1.54
   Acetyl-CoA + Formate <=> CoA + Pyruvate  (cytosol)
   Genes: 1624__SBML_DOTeSBML_DOT__peg_._1139 or 1624__SBML_DOTeSBML_DOT__peg_._1138

7. oxaloacetate carboxy-lyase (pyruvate-forming), EC 1.1.1.38, 1.1.1.40, 4.1.1.112
   Oxaloacetate + H+ => CO2 + Pyruvate  (cytosol)
   Genes: 1624__SBML_DOTeSBML_DOT__peg_._458

8. (S)-malate:NAD+ oxidoreductase (decarboxylating), EC 1.1.1.38, 1.1.1.39
   NAD + L-Malate => NADH + CO2 + Pyruvate  (cytosol)
   Genes: 1624__SBML_DOTeSBML_DOT__peg_._710

Genes: 1624__SBML_DOTeSBML_DOT__peg_._2092, 1624__SBML_DOTeSBML_DOT__peg_._45, 1624__SBML_DOTeSBML_DOT__peg_._173, 1624__SBML_DOTeSBML_DOT__peg_._2013, 1624__SBML_DOTeSBML_DOT__peg_._458, 1624__SBML_DOTeSBML_DOT__peg_._1970, 1624__SBML_DOTeSBML_DOT__peg_._2082, 1624__SBML_DOTeSBML_DOT__peg_._668, 1624__SBML_DOTeSBML_DOT__peg_._710, 1624__SBML_DOTeSBML_DOT__peg_._1248, 1624__SBML_DOTeSBML_DOT__peg_._1139, 1624__SBML_DOTeSBML_DOT__peg_._1138

Subsystem: Pyruvate metabolism